One subsystem of AGORA2 Cutibacterium acnes HL002PA2, a genome-scale metabolic model of Cutibacterium acnes HL002PA2, version 2.01: 17 reactions and 26 genes.

- L-aspartate + ATP → 4-Phospho-L-aspartate + ADP in the cytosol. aspartate kinase, irreversible, encoded by 765116.3.469.peg.
- L-Aspartate 4-semialdehyde + NADP+ + phosphate ⇌ 4-Phospho-L-aspartate + H+ + NADPH in the cytosol. aspartate-semialdehyde dehydrogenase (EC 1.2.1.11), encoded by 765116.3.909_2.peg.
- Choline + NAD+ → betaine aldehyde + H+ + NADH in the cytosol. choline dehydrogenase (EC 1.1.1.-, 1.1.1.1), encoded by WP_002515577.1 or HMPREF9614_RS08280 or HMPREF9614_RS09395 or HMPREF9614_RS05790 or WP_002546203.1 or HMPREF9614_RS02440.
- L-homoserine + NAD+ ⇌ L-Aspartate 4-semialdehyde + H+ + NADH in the cytosol. homoserine dehydrogenase (NADH) (EC 1.1.1.3), encoded by 765116.3.1689.peg.
- L-homoserine + NADP+ ⇌ L-Aspartate 4-semialdehyde + H+ + NADPH in the cytosol. homoserine dehydrogenase (NADPH) (EC 1.1.1.3), encoded by 765116.3.1689.peg.
- ATP + L-homoserine → ADP + H+ + O-phosphonato-L-homoserine(2-) in the cytosol. homoserine kinase (EC 2.7.1.39), encoded by 765116.3.1691_6.peg.
- H2O + O-phosphonato-L-homoserine(2-) → phosphate + L-threonine in the cytosol. Threonine Synthase (EC 4.2.3.1), encoded by 765116.3.1690.peg.
- NAD+ + L-threonine → L-2-amino-3-oxobutanoic acid + H+ + NADH in the cytosol. L-threonine dehydrogenase (EC 1.1.1.103), encoded by 765116.3.987.peg.
- Acetyl-CoA + Glycine ⇌ L-2-amino-3-oxobutanoic acid + CoA in the cytosol. glycine C-acetyltransferase (EC 2.3.1.29), encoded by 765116.3.988_4.peg.
- H2O + H+ + O-Carbamoyl-L-serine ⇌ CO2 + 2 Ammonium + Pyruvate in the cytosol. O-carbamoyl-L-serine ammonia-lyase (decarboxylating; pyruvate-forming), encoded by WP_009640196.1.
- 3-Phospho-D-glycerate + NAD+ ⇌ 3-phosphonatooxypyruvate(3-) + H+ + NADH in the cytosol. 3-Phospho-D-glycerateNAD+ 2-oxidoreductase (EC 1.1.1.95), encoded by 765116.3.1170.peg or 765116.3.1674.peg.
- 3-phosphonatooxypyruvate(3-) + L-glutamate → 2-Oxoglutarate + O-Phospho-L-serine in the cytosol. Phosphoserine Transaminase (EC 2.6.1.52), encoded by 765116.3.1078_2.peg.
- H2O + O-Phospho-L-serine → phosphate + L-serine in the cytosol. Phosphoserine Phosphatase (L-Serine) (EC 3.1.3.3), encoded by 765116.3.378_4.peg.
- L-serine + 5,6,7,8-Tetrahydrofolate ⇌ Glycine + H2O + 5,10-Methylenetetrahydrofolate in the cytosol. Glycine Hydroxymethyltransferase, Reversible (EC 2.1.2.1), encoded by 765116.3.958.peg.
- Glycine + H+ + Lipoylprotein → S-Aminomethyldihydrolipoylprotein + CO2 in the cytosol. glycine-cleavage complex (EC 1.4.4.2), encoded by HMPREF9614_RS00900.
- S-Aminomethyldihydrolipoylprotein + 5,6,7,8-Tetrahydrofolate → Dihydrolipolprotein + 5,10-Methylenetetrahydrofolate + Ammonium in the cytosol. glycine cleavage complex (EC 2.1.2.10), encoded by (HMPREF9614_RS00910 and (HMPREF9614_RS02490 or HMPREF9614_RS00905)) or (WP_002515979.1 or HMPREF9614_RS04860).
- Dihydrolipolprotein + NAD+ → H+ + Lipoylprotein + NADH in the cytosol. glycine-cleavage complex (EC 1.8.1.4), encoded by HMPREF9614_RS04985 or ((HMPREF9614_RS02490 or HMPREF9614_RS00905) and HMPREF9614_RS00900) or (unknown gene and (HMPREF9614_RS00905 or HMPREF9614_RS02490) and unknown gene).

Subsystem: Glycine, serine, alanine, and threonine metabolism